Pathway: Metabolic pathways - Paenibacillus kribbensis (part 8 of 8)
KEGG pathway pkb01100
Organism: Paenibacillus kribbensis (Prokaryotes > Bacteria > Bacilli > Paenibacillus)
Genes are placed on KEGG's reference pathway by orthology. The organism may not use every step.

## Further reactions
L-Asparagine <=> L-Aspartate. ATP + L-Aspartate + L-Glutamine + H2O <=> AMP + Diphosphate + L-Asparagine + L-Glutamate (R00578, EC 6.3.5.4). Catalysed by asparagine synthase (glutamine-hydrolysing): B4V02_05540, B4V02_19115.
ITP <=> IMP. ITP + H2O <=> IMP + Diphosphate (R00720, EC 3.6.1.66). Catalysed by XTP/dITP diphosphohydrolase: B4V02_05535.
ITP <=> IDP. ATP + IDP <=> ADP + ITP (R00722, EC 2.7.4.6). Catalysed by nucleoside-diphosphate kinase: B4V02_10505.
Ethanol <=> Acetaldehyde. Ethanol + NADP+ <=> Acetaldehyde + NADPH + H+ (R00746, EC 1.1.1.2). Catalysed by alcohol dehydrogenase (NADP+): B4V02_12150, B4V02_13035.
Ethanol <=> Acetaldehyde. Ethanol + NAD+ <=> Acetaldehyde + NADH + H+ (R00754, EC 1.1.1.1). Catalysed by acetaldehyde dehydrogenase / alcohol dehydrogenase: B4V02_09885; alcohol dehydrogenase, propanol-preferring: B4V02_23625; alcohol dehydrogenase: B4V02_21555.
Dolichyl phosphate D-mannose <=> GDP-mannose + Dolichyl phosphate. GDP-mannose + Dolichyl phosphate <=> GDP + Dolichyl phosphate D-mannose (R01009, EC 2.4.1.83). Catalysed by dolichol-phosphate mannosyltransferase: B4V02_02630.
D-Ribose <=> D-Ribose 5-phosphate. ATP + D-Ribose <=> ADP + D-Ribose 5-phosphate (R01051, EC 2.7.1.15). Catalysed by ribokinase: B4V02_11720.
ADP-ribose <=> D-Ribose 5-phosphate. ADP-ribose + H2O <=> AMP + D-Ribose 5-phosphate (R01054, EC 3.6.1.13, 3.6.1.-). Catalysed by ADP-ribose diphosphatase: B4V02_10170.
Butanal <=> Butanoyl-CoA. Butanal + CoA + NAD+ <=> Butanoyl-CoA + NADH + H+ (R01172, EC 1.2.1.10). Catalysed by acetaldehyde dehydrogenase / alcohol dehydrogenase: B4V02_09885.
O-Acetyl-L-homoserine <=> L-Homocysteine. O-Acetyl-L-homoserine + Hydrogen sulfide <=> L-Homocysteine + Acetate (R01287, EC 2.5.1.49). Catalysed by O-acetylhomoserine (thiol)-lyase: B4V02_22510.
2-Oxosuccinamate <=> Oxaloacetate. 2-Oxosuccinamate + H2O <=> Oxaloacetate + Ammonia (R00348, EC 3.5.1.3). Catalysed by omega-amidase: B4V02_10835.
Acyl-[acyl-carrier protein] <=> trans-2,3-Dehydroacyl-[acyl-carrier protein]. Acyl-[acyl-carrier protein] + NADP+ <=> trans-2,3-Dehydroacyl-[acyl-carrier protein] + NADPH + H+ (R01404, EC 1.3.1.10). Catalysed by enoyl-[acyl-carrier protein] reductase I: B4V02_24850.
1,4-beta-D-Xylan <=> D-Xylose. D-Xylose + 1,4-beta-D-Xylan <=> 1,4-beta-D-Xylan + H2O (R01433, EC 3.2.1.37). Catalysed by xylan 1,4-beta-xylosidase: B4V02_08940, B4V02_12805, B4V02_16595; xylan 1,4-beta-xylosidase: B4V02_00670.
D-Xylose <=> D-Xylonolactone. D-Xylose + NAD+ <=> D-Xylonolactone + NADH + H+ (R01429, EC 1.1.1.121, 1.1.1.175). Catalysed by D-xylose 1-dehydrogenase (NADP+, D-xylono-1,5-lactone-forming): B4V02_14695.
D-Xylose <=> D-Xylonolactone. D-Xylose + NADP+ <=> D-Xylonolactone + NADPH + H+ (R01430, EC 1.1.1.179). Catalysed by dihydrodiol dehydrogenase / D-xylose 1-dehydrogenase (NADP): B4V02_20495; D-xylose 1-dehydrogenase (NADP+, D-xylono-1,5-lactone-forming): B4V02_14695.
D-Xylose <=> D-Xylulose (R01432, EC 5.3.1.5). Catalysed by xylose isomerase: B4V02_04035.
Cob(I)alamin <=> Cobamide coenzyme. ATP + Cob(I)alamin <=> Triphosphate + Cobamide coenzyme (R01492, EC 2.5.1.17). Catalysed by cob(I)alamin adenosyltransferase: B4V02_17665.
Deoxycytidine <=> dCMP. dCMP + H2O <=> Deoxycytidine + Orthophosphate (R01664, EC 3.1.3.5). Catalysed by 5'-nucleotidase: B4V02_17205; 5'-nucleotidase / UDP-sugar diphosphatase: B4V02_19510.
Deoxycytidine <=> dCMP. ATP + Deoxycytidine <=> ADP + dCMP (R01666, EC 2.7.1.74). Catalysed by deoxyadenosine/deoxycytidine kinase: B4V02_20640.
Butanoic acid <=> Butanoyl-CoA. Butanoyl-CoA + Acetate <=> Butanoic acid + Acetyl-CoA (R01179, EC 2.8.3.8). Catalysed by acetate CoA/acetoacetate CoA-transferase alpha subunit: B4V02_16105; acetate CoA/acetoacetate CoA-transferase beta subunit: B4V02_16100.
(R)-S-Lactoylglutathione <=> (R)-Lactate. (R)-S-Lactoylglutathione + H2O <=> Glutathione + (R)-Lactate (R01736, EC 3.1.2.6). Catalysed by hydroxyacylglutathione hydrolase: B4V02_04275.
O-Acetyl-L-homoserine <=> L-Homoserine. Acetyl-CoA + L-Homoserine <=> CoA + O-Acetyl-L-homoserine (R01776, EC 2.3.1.31). Catalysed by homoserine O-succinyltransferase/O-acetyltransferase: B4V02_17630.
O-Acetyl-L-homoserine <=> L-Homocysteine. O-Acetyl-L-homoserine + Thiosulfate + Thioredoxin + H+ <=> L-Homocysteine + Sulfite + Thioredoxin disulfide + Acetate (R02026). Catalysed by cystathionine gamma-synthase: B4V02_17625; O-acetylhomoserine (thiol)-lyase: B4V02_22510.
Imidazole-4-acetaldehyde <=> Imidazole-4-acetate. Imidazole-4-acetaldehyde + NAD+ + H2O <=> Imidazole-4-acetate + NADH + H+ (R04065, EC 1.2.1.3). Catalysed by aldehyde dehydrogenase (NAD+): B4V02_24840.
D-Mannitol 1-phosphate <=> D-Fructose 6-phosphate. D-Mannitol 1-phosphate + NAD+ <=> D-Fructose 6-phosphate + NADH + H+ (R00758, EC 1.1.1.17). Catalysed by mannitol-1-phosphate 5-dehydrogenase: B4V02_06730.
(S)-Lactaldehyde <=> Methylglyoxal. (S)-Lactaldehyde + NADP+ <=> Methylglyoxal + NADPH + H+ (R02260, EC 1.1.1.283). Catalysed by methylglyoxal/glyoxal reductase: B4V02_21140, B4V02_23610.
(S)-Lactaldehyde <=> Methylglyoxal. (S)-Lactaldehyde + NAD+ <=> Methylglyoxal + NADH + H+ (R10715, EC 1.1.1.6). Catalysed by glycerol dehydrogenase: B4V02_08995, B4V02_11855.
Nicotinamide-beta-riboside <=> Nicotinamide. Nicotinamide-beta-riboside + Orthophosphate <=> Nicotinamide + alpha-D-Ribose 1-phosphate (R02294, EC 2.4.2.1). Catalysed by purine-nucleoside phosphorylase: B4V02_10200, B4V02_12415; purine-nucleoside phosphorylase: B4V02_03660.
Nicotinamide-beta-riboside <=> Nicotinamide D-ribonucleotide. Nicotinamide D-ribonucleotide + H2O <=> Nicotinamide-beta-riboside + Orthophosphate (R02323, EC 3.1.3.5). Catalysed by 5'-nucleotidase: B4V02_17205; 5'-nucleotidase / UDP-sugar diphosphatase: B4V02_19510.
Nicotinamide D-ribonucleotide <=> NAD+. ATP + Nicotinamide D-ribonucleotide <=> Diphosphate + NAD+ (R00137, EC 2.7.7.18). Catalysed by nicotinate-nucleotide adenylyltransferase: nadD.
L-Rhamnose <=> L-Rhamnulose (R02437, EC 5.3.1.14). Catalysed by L-rhamnose isomerase: B4V02_00300; L-rhamnose isomerase / sugar isomerase: B4V02_13940.
L-Rhamnulose <=> L-Rhamnulose 1-phosphate. ATP + L-Rhamnulose <=> ADP + L-Rhamnulose 1-phosphate (R03014, EC 2.7.1.5). Catalysed by rhamnulokinase: B4V02_00305, B4V02_13935.
L-Rhamnulose 1-phosphate <=> Glycerone phosphate. L-Rhamnulose 1-phosphate <=> Glycerone phosphate + (S)-Lactaldehyde (R02263, EC 4.1.2.19). Catalysed by rhamnulose-1-phosphate aldolase: B4V02_00295.
2-Dehydro-3-deoxy-L-rhamnonate <=> (S)-Lactaldehyde. 2-Dehydro-3-deoxy-L-rhamnonate <=> (S)-Lactaldehyde + Pyruvate (R02261, EC 4.1.2.53). Catalysed by 2-dehydro-3-deoxy-L-rhamnonate aldolase: B4V02_12650.
Deoxycytidine <=> Deoxyuridine. Deoxycytidine + H2O <=> Deoxyuridine + Ammonia (R02485, EC 3.5.4.5). Catalysed by cytidine deaminase: B4V02_03645.
Deoxyuridine <=> dUMP. ATP + Deoxyuridine <=> ADP + dUMP (R02099, EC 2.7.1.21). Catalysed by thymidine kinase: B4V02_10125.
Deoxyuridine <=> dUMP. dUMP + H2O <=> Deoxyuridine + Orthophosphate (R02102, EC 3.1.3.5). Catalysed by 5'-nucleotidase: B4V02_17205; 5'-nucleotidase / UDP-sugar diphosphatase: B4V02_19510.
Deoxyuridine <=> Uracil. Deoxyuridine + Orthophosphate <=> Uracil + 2-Deoxy-D-ribose 1-phosphate (R02484, EC 2.4.2.2, 2.4.2.1). Catalysed by pyrimidine-nucleoside phosphorylase: deoA; purine-nucleoside phosphorylase: B4V02_10200, B4V02_12415; purine-nucleoside phosphorylase: B4V02_03660.
(R)-S-Lactoylglutathione <=> Methylglyoxal. (R)-S-Lactoylglutathione <=> Glutathione + Methylglyoxal (R02530, EC 4.4.1.5). Catalysed by lactoylglutathione lyase: B4V02_15680.
Mannitol <=> D-Mannitol 1-phosphate. Protein N(pi)-phospho-L-histidine + Mannitol <=> Protein histidine + D-Mannitol 1-phosphate (R02704, EC 2.7.1.197). Catalysed by mannitol PTS system EIIA component: B4V02_06725; mannitol PTS system EIICBA or EIICB component: B4V02_06715.
beta-D-Fructose 6-phosphate <=> alpha-D-Glucose 6-phosphate. alpha-D-Glucose 6-phosphate <=> beta-D-Fructose 6-phosphate (R02740, EC 5.3.1.9). Catalysed by glucose-6-phosphate isomerase: B4V02_18505.
2-Deoxy-D-ribose 1-phosphate <=> 2-Deoxy-D-ribose 5-phosphate (R02749, EC 5.4.2.7). Catalysed by phosphopentomutase: B4V02_03655.
2-Deoxy-D-ribose 5-phosphate <=> D-Glyceraldehyde 3-phosphate. 2-Deoxy-D-ribose 5-phosphate <=> D-Glyceraldehyde 3-phosphate + Acetaldehyde (R01066, EC 4.1.2.4). Catalysed by deoxyribose-phosphate aldolase: B4V02_03640.
2-Deoxy-D-ribose 5-phosphate <=> Deoxyribose. 2-Deoxy-D-ribose 5-phosphate + ADP <=> Deoxyribose + ATP (R02750, EC 2.7.1.15). Catalysed by ribokinase: B4V02_11720.
3-Oxoacyl-[acyl-carrier protein] <=> (3R)-3-Hydroxyacyl-[acyl-carrier protein]. (3R)-3-Hydroxyacyl-[acyl-carrier protein] + NADP+ <=> 3-Oxoacyl-[acyl-carrier protein] + NADPH + H+ (R02767, EC 1.1.1.100). Catalysed by 3-oxoacyl-[acyl-carrier protein] reductase: B4V02_00210, fabG, B4V02_11705, B4V02_15010, B4V02_15535, B4V02_20720, B4V02_22525.
(3R)-3-Hydroxyacyl-[acyl-carrier protein] <=> trans-2,3-Dehydroacyl-[acyl-carrier protein]. (3R)-3-Hydroxyacyl-[acyl-carrier protein] <=> trans-2,3-Dehydroacyl-[acyl-carrier protein] + H2O (R10208, EC 4.2.1.59). Catalysed by 3-hydroxyacyl-[acyl-carrier-protein] dehydratase: B4V02_02075, B4V02_24825.
UDP-N-acetylmuramoyl-L-alanine <=> UDP-N-acetylmuramoyl-L-alanyl-D-glutamate. ATP + UDP-N-acetylmuramoyl-L-alanine + D-Glutamate <=> ADP + Orthophosphate + UDP-N-acetylmuramoyl-L-alanyl-D-glutamate (R02783, EC 6.3.2.9). Catalysed by UDP-N-acetylmuramoylalanine--D-glutamate ligase: B4V02_08725.
UDP-N-acetylmuramoyl-L-alanyl-gamma-D-glutamyl-L-lysine <=> UDPMurNAc(oyl-L-Ala-D-gamma-Glu-L-Lys-D-Ala-D-Ala). ATP + UDP-N-acetylmuramoyl-L-alanyl-gamma-D-glutamyl-L-lysine + D-Alanyl-D-alanine <=> ADP + Orthophosphate + UDPMurNAc(oyl-L-Ala-D-gamma-Glu-L-Lys-D-Ala-D-Ala) (R04573, EC 6.3.2.10). Catalysed by UDP-N-acetylmuramoyl-tripeptide--D-alanyl-D-alanine ligase: B4V02_08715.
UDPMurNAc(oyl-L-Ala-D-gamma-Glu-L-Lys-D-Ala-D-Ala) <=> MurAc(oyl-L-Ala-D-gamma-Glu-L-Lys-D-Ala-D-Ala)-diphospho-undecaprenol. UDPMurNAc(oyl-L-Ala-D-gamma-Glu-L-Lys-D-Ala-D-Ala) + di-trans,poly-cis-Undecaprenyl phosphate <=> UMP + MurAc(oyl-L-Ala-D-gamma-Glu-L-Lys-D-Ala-D-Ala)-diphospho-undecaprenol (R05629, EC 2.7.8.13). Catalysed by phospho-N-acetylmuramoyl-pentapeptide-transferase: B4V02_08720.
MurAc(oyl-L-Ala-D-gamma-Glu-L-Lys-D-Ala-D-Ala)-diphospho-undecaprenol <=> Undecaprenyl-diphospho-N-acetylmuramoyl-(N-acetylglucosamine)-L-alanyl-gamma-D-glutamyl-L-lysyl-D-alanyl-D-alanine. MurAc(oyl-L-Ala-D-gamma-Glu-L-Lys-D-Ala-D-Ala)-diphospho-undecaprenol + UDP-N-acetyl-alpha-D-glucosamine <=> Undecaprenyl-diphospho-N-acetylmuramoyl-(N-acetylglucosamine)-L-alanyl-gamma-D-glutamyl-L-lysyl-D-alanyl-D-alanine + UDP (R05662, EC 2.4.1.227). Catalysed by UDP-N-acetylglucosamine--N-acetylmuramyl-(pentapeptide) pyrophosphoryl-undecaprenol N-acetylglucosamine transferase: B4V02_08735.
XTP <=> Xanthosine 5'-phosphate. XTP + H2O <=> Xanthosine 5'-phosphate + Diphosphate (R02720, EC 3.6.1.66). Catalysed by XTP/dITP diphosphohydrolase: B4V02_05535.
Pantetheine <=> Pantetheine 4'-phosphate. ATP + Pantetheine <=> ADP + Pantetheine 4'-phosphate (R02971, EC 2.7.1.33). Catalysed by type III pantothenate kinase: B4V02_24930.
3-Mercaptolactate <=> Mercaptopyruvate. 3-Mercaptolactate + NAD+ <=> Mercaptopyruvate + NADH + H+ (R03104, EC 1.1.1.27). Catalysed by L-lactate dehydrogenase: B4V02_11805, B4V02_22795.
UDP-N-acetylmuramoyl-L-alanine <=> UDP-N-acetylmuramate. ATP + UDP-N-acetylmuramate + L-Alanine <=> ADP + Orthophosphate + UDP-N-acetylmuramoyl-L-alanine (R03193, EC 6.3.2.8). Catalysed by UDP-N-acetylmuramate--alanine ligase: B4V02_05975.
O-Acetyl-L-homoserine <=> L-Cystathionine. O-Acetyl-L-homoserine + L-Cysteine <=> L-Cystathionine + Acetate (R03217, EC 2.5.1.48). Catalysed by cystathionine gamma-synthase: B4V02_17625.
4-Trimethylammoniobutanal <=> 4-Trimethylammoniobutanoate. 4-Trimethylammoniobutanal + NAD+ + H2O <=> 4-Trimethylammoniobutanoate + NADH + H+ (R03283, EC 1.2.1.3). Catalysed by aldehyde dehydrogenase (NAD+): B4V02_24840.
2',3'-Cyclic AMP <=> 3'-AMP. 2',3'-Cyclic AMP + H2O <=> 3'-AMP (R03537, EC 3.1.4.16). Catalysed by 2',3'-cyclic-nucleotide 2'-phosphodiesterase / 3'-nucleotidase: B4V02_03730, B4V02_22880; 2',3'-cyclic-nucleotide 2'-phosphodiesterase: B4V02_14960.
3'-AMP <=> Adenosine. 3'-AMP + H2O <=> Adenosine + Orthophosphate (R01562, EC 3.1.3.6). Catalysed by 2',3'-cyclic-nucleotide 2'-phosphodiesterase / 3'-nucleotidase: B4V02_03730, B4V02_22880.
2',3'-Cyclic UMP <=> 3'-UMP. 2',3'-Cyclic UMP + H2O <=> 3'-UMP (R03538, EC 3.1.4.16). Catalysed by 2',3'-cyclic-nucleotide 2'-phosphodiesterase / 3'-nucleotidase: B4V02_03730, B4V02_22880; 2',3'-cyclic-nucleotide 2'-phosphodiesterase: B4V02_14960.
3'-UMP <=> Uridine. 3'-UMP + H2O <=> Uridine + Orthophosphate (R01877, EC 3.1.3.6). Catalysed by 2',3'-cyclic-nucleotide 2'-phosphodiesterase / 3'-nucleotidase: B4V02_03730, B4V02_22880.
Carbamate <=> Carbamoyl phosphate. ATP + Carbamate <=> ADP + Carbamoyl phosphate (R01395, EC 2.7.2.2, 6.3.5.5). Catalysed by carbamate kinase: B4V02_07250, B4V02_20100; carbamoyl-phosphate synthase large subunit: B4V02_02285, B4V02_08860; carbamoyl-phosphate synthase small subunit: B4V02_08855.
D-Allose <=> D-Allose 6-phosphate. ATP + D-Allose <=> ADP + D-Allose 6-phosphate (R03576, EC 2.7.1.55). Catalysed by allose kinase: B4V02_14240.
D-Allose 6-phosphate <=> D-Allulose 6-phosphate (R09030, EC 5.3.1.6). Catalysed by ribose 5-phosphate isomerase B: B4V02_21985.
D-Allulose 6-phosphate <=> D-Fructose 6-phosphate (R09031, EC 5.1.3.-). Catalysed by D-allulose-6-phosphate 3-epimerase: B4V02_14250.
L-Selenocysteine <=> L-Alanine + Hydrogen selenide. L-Selenocysteine + Reduced acceptor <=> Hydrogen selenide + L-Alanine + Acceptor (R03599, EC 4.4.1.16). Catalysed by cysteine desulfurase / selenocysteine lyase: B4V02_17235.
Glutaminyl-tRNA <=> L-Glutamine. ATP + L-Glutamine + tRNA(Gln) <=> AMP + Diphosphate + Glutaminyl-tRNA (R03652, EC 6.1.1.18). Catalysed by glutaminyl-tRNA synthetase: B4V02_01815.
Phylloquinone <=> Phylloquinol. Phylloquinone + NADH + H+ <=> Phylloquinol + NAD+ (R03816, EC 1.6.5.2). Catalysed by NAD(P)H dehydrogenase (quinone): B4V02_07130, B4V02_15660, B4V02_21735; NAD(P)H dehydrogenase (quinone): B4V02_04005; NAD(P)H dehydrogenase (quinone): B4V02_00095.
Glutaminyl-tRNA <=> L-Glutamyl-tRNA(Gln). Glutaminyl-tRNA + L-Glutamate + Orthophosphate + ADP <=> L-Glutamyl-tRNA(Gln) + L-Glutamine + ATP + H2O (R03905, EC 6.3.5.7). Catalysed by aspartyl-tRNA(Asn)/glutamyl-tRNA(Gln) amidotransferase subunit A: gatA (B4V02_04295); aspartyl-tRNA(Asn)/glutamyl-tRNA(Gln) amidotransferase subunit B: B4V02_04300; aspartyl-tRNA(Asn)/glutamyl-tRNA(Gln) amidotransferase subunit C: B4V02_04290.
L-Glutamyl-tRNA(Gln) <=> L-Glutamate. ATP + L-Glutamate + tRNA(Gln) <=> AMP + Diphosphate + L-Glutamyl-tRNA(Gln) (R03651, EC 6.1.1.24). Catalysed by nondiscriminating glutamyl-tRNA synthetase: B4V02_02760.
2',3'-Cyclic CMP <=> 3'-CMP. 2',3'-Cyclic CMP + H2O <=> 3'-CMP (R03929, EC 3.1.4.16). Catalysed by 2',3'-cyclic-nucleotide 2'-phosphodiesterase / 3'-nucleotidase: B4V02_03730, B4V02_22880; 2',3'-cyclic-nucleotide 2'-phosphodiesterase: B4V02_14960.
3'-CMP <=> Cytidine. 3'-CMP + H2O <=> Cytidine + Orthophosphate (R02370, EC 3.1.3.6). Catalysed by 2',3'-cyclic-nucleotide 2'-phosphodiesterase / 3'-nucleotidase: B4V02_03730, B4V02_22880.
2-Aminoethylphosphonate <=> Phosphonoacetaldehyde. 2-Aminoethylphosphonate + Pyruvate <=> Phosphonoacetaldehyde + L-Alanine (R04152, EC 2.6.1.37). Catalysed by 2-aminoethylphosphonate-pyruvate transaminase: B4V02_00185, B4V02_16740.
alpha-D-Galactosyl-(1->4)-beta-D-galactosyl-(1->4)-beta-D-glucosyl-(1<->1)-ceramide <=> Lactosylceramide. alpha-D-Galactosyl-(1->4)-beta-D-galactosyl-(1->4)-beta-D-glucosyl-(1<->1)-ceramide + H2O <=> D-Galactose + Lactosylceramide (R03618, EC 3.2.1.22). Catalysed by alpha-galactosidase: B4V02_20240; alpha-galactosidase: B4V02_12110, B4V02_13565, B4V02_16090.
Phenylpropanoate <=> cis-3-(Carboxy-ethyl)-3,5-cyclo-hexadiene-1,2-diol. Phenylpropanoate + Oxygen + NADH + H+ <=> cis-3-(Carboxy-ethyl)-3,5-cyclo-hexadiene-1,2-diol + NAD+ (R06782, EC 1.14.12.19). Catalysed by 3-phenylpropionate/trans-cinnamate dioxygenase ferredoxin reductase component: B4V02_00775.
5-Hydroxyindoleacetaldehyde <=> 5-Hydroxyindoleacetate. 5-Hydroxyindoleacetaldehyde + NAD+ + H2O <=> 5-Hydroxyindoleacetate + H+ + NADH (R04903, EC 1.2.1.3). Catalysed by aldehyde dehydrogenase (NAD+): B4V02_24840.
L-Selenocysteine <=> L-Selenocystathionine. O-Phosphorylhomoserine + L-Selenocysteine <=> L-Selenocystathionine + Orthophosphate (R04944, EC 2.5.1.48). Catalysed by cystathionine gamma-synthase: B4V02_17625.
L-Selenocystathionine <=> Selenohomocysteine. L-Selenocystathionine + H2O <=> Selenohomocysteine + Ammonia + Pyruvate (R04941, EC 4.4.1.13). Catalysed by cysteine-S-conjugate beta-lyase: B4V02_17620.
Selenohomocysteine <=> L-Selenomethionine. Selenohomocysteine + 5-Methyltetrahydropteroyltri-L-glutamate <=> L-Selenomethionine + Tetrahydropteroyltri-L-glutamate (R09365, EC 2.1.1.13, 2.1.1.14). Catalysed by 5-methyltetrahydrofolate--homocysteine methyltransferase: B4V02_11350; 5-methyltetrahydropteroyltriglutamate--homocysteine methyltransferase: B4V02_01405; methionine synthase / methylenetetrahydrofolate reductase (NADH): B4V02_09610.
L-Selenomethionine <=> Selenomethionyl-tRNA(Met). ATP + L-Selenomethionine + tRNA(Met) <=> AMP + Diphosphate + Selenomethionyl-tRNA(Met) (R04773, EC 6.1.1.10). Catalysed by methionyl-tRNA synthetase: B4V02_09915.
L-Selenocysteine <=> L-Selenocystathionine. O-Succinyl-L-homoserine + L-Selenocysteine <=> L-Selenocystathionine + Succinate (R04946, EC 2.5.1.48). Catalysed by cystathionine gamma-synthase: B4V02_17625.
D-Urobilinogen <=> Bilirubin beta-diglucuronide. Bilirubin beta-diglucuronide + 2 H2O + 3 Reduced acceptor <=> D-Urobilinogen + 2 D-Glucuronate + 3 Acceptor (R04979, EC 3.2.1.31). Catalysed by beta-glucuronidase: B4V02_22295.
2',3'-Cyclic GMP <=> Guanosine 3'-phosphate. 2',3'-Cyclic GMP + H2O <=> Guanosine 3'-phosphate (R05135, EC 3.1.4.16). Catalysed by 2',3'-cyclic-nucleotide 2'-phosphodiesterase / 3'-nucleotidase: B4V02_03730, B4V02_22880; 2',3'-cyclic-nucleotide 2'-phosphodiesterase: B4V02_14960.
Guanosine 3'-phosphate <=> Guanosine. Guanosine 3'-phosphate + H2O <=> Guanosine + Orthophosphate (R02148, EC 3.1.3.6). Catalysed by 2',3'-cyclic-nucleotide 2'-phosphodiesterase / 3'-nucleotidase: B4V02_03730, B4V02_22880.
trans-3-Chloroacrylic acid <=> trans-3-Chloroallyl aldehyde. trans-3-Chloroallyl aldehyde + H2O <=> trans-3-Chloroacrylic acid + 2 H+ (R05237, EC 1.2.1.3). Catalysed by aldehyde dehydrogenase (NAD+): B4V02_24840.
trans-3-Chloroallyl aldehyde <=> trans-3-Chloro-2-propene-1-ol. trans-3-Chloro-2-propene-1-ol + NAD+ <=> trans-3-Chloroallyl aldehyde + NADH + H+ (R05233, EC 1.1.1.1). Catalysed by acetaldehyde dehydrogenase / alcohol dehydrogenase: B4V02_09885; alcohol dehydrogenase, propanol-preferring: B4V02_23625; alcohol dehydrogenase: B4V02_21555.
cis-3-Chloroacrylic acid <=> cis-3-Chloroallyl aldehyde. cis-3-Chloroallyl aldehyde + H2O <=> cis-3-Chloroacrylic acid + 2 H+ (R05238, EC 1.2.1.3). Catalysed by aldehyde dehydrogenase (NAD+): B4V02_24840.
cis-3-Chloroallyl aldehyde <=> cis-3-Chloro-2-propene-1-ol. cis-3-Chloro-2-propene-1-ol + NAD+ <=> cis-3-Chloroallyl aldehyde + NADH + H+ (R05234, EC 1.1.1.1). Catalysed by acetaldehyde dehydrogenase / alcohol dehydrogenase: B4V02_09885; alcohol dehydrogenase, propanol-preferring: B4V02_23625; alcohol dehydrogenase: B4V02_21555.
Chloroacetic acid <=> Chloroacetaldehyde. Chloroacetaldehyde + NAD+ + H2O <=> Chloroacetic acid + NADH + H+ (R05286, EC 1.2.1.3). Catalysed by aldehyde dehydrogenase (NAD+): B4V02_24840.
Chloroacetic acid <=> Glycolate. Chloroacetic acid + H2O <=> Glycolate + Hydrochloric acid (R05287, EC 3.8.1.2). Catalysed by 2-haloacid dehalogenase: B4V02_13145.
4-Chlorocatechol <=> 5-Chloro-2-hydroxymuconic semialdehyde. 4-Chlorocatechol + Oxygen <=> 5-Chloro-2-hydroxymuconic semialdehyde (R05406, EC 1.13.11.2). Catalysed by catechol 2,3-dioxygenase: B4V02_11920.
L-Allothreonine <=> Glycine. L-Allothreonine <=> Glycine + Acetaldehyde (R06171, EC 4.1.2.48). Catalysed by threonine aldolase: B4V02_03555.
(R)-Lipoate <=> Lipoyl-AMP. ATP + (R)-Lipoate <=> Diphosphate + Lipoyl-AMP (R07770, EC 6.3.1.20). Catalysed by lipoate---protein ligase: B4V02_18465.
1D-chiro-Inositol <=> 1-Keto-D-chiro-inositol. 1D-chiro-Inositol + NAD+ <=> 1-Keto-D-chiro-inositol + NADH + H+ (R09951, EC 1.1.1.369). Catalysed by myo-inositol 2-dehydrogenase / D-chiro-inositol 1-dehydrogenase: B4V02_03375, B4V02_09215.
1-Keto-D-chiro-inositol <=> 2,4,6/3,5-Pentahydroxycyclohexanone (R09952, EC 5.3.99.11). Catalysed by 2-keto-myo-inositol isomerase: B4V02_03380.
scyllo-Inositol <=> 2,4,6/3,5-Pentahydroxycyclohexanone. scyllo-Inositol + NADP+ <=> 2,4,6/3,5-Pentahydroxycyclohexanone + NADPH + H+ (R09954, EC 1.1.1.-). Catalysed by scyllo-inositol 2-dehydrogenase (NADP+): B4V02_20630.
Linamarin <=> Acetone cyanohydrin. Linamarin + H2O <=> Acetone cyanohydrin + beta-D-Glucose (R10040, EC 3.2.1.21). Catalysed by beta-glucosidase: B4V02_01425, B4V02_12525, B4V02_19570, B4V02_20490, B4V02_23465; beta-glucosidase: B4V02_03940, B4V02_05855.
Maltose 6'-phosphate <=> Maltose. Maltose 6'-phosphate + H2O <=> Maltose + Orthophosphate (R10486, EC 3.1.3.90). Catalysed by maltose 6'-phosphate phosphatase: B4V02_23760.
Propane-1,2-diol <=> Hydroxyacetone. Propane-1,2-diol + NAD+ <=> Hydroxyacetone + NADH + H+ (R10717, EC 1.1.1.6). Catalysed by glycerol dehydrogenase: B4V02_08995, B4V02_11855.
(S)-2-Aminobutanoate <=> 2-Oxobutanoate. (S)-2-Aminobutanoate + 2-Oxoglutarate <=> 2-Oxobutanoate + L-Glutamate (R10991, EC 2.6.1.42). Catalysed by branched-chain amino acid aminotransferase: B4V02_06085.
(R)-Lipoate <=> Enzyme N6-(lipoyl)lysine. ATP + (R)-Lipoate + [Lipoyl-carrier protein]-L-lysine <=> Protein N6-(lipoyl)lysine + AMP + Diphosphate (R11143, EC 6.3.1.20). Catalysed by lipoate---protein ligase: B4V02_18465.
Isomaltose <=> D-Glucose. Isomaltose + H2O <=> alpha-D-Glucose + D-Glucose (R01718, EC 3.2.1.10). Catalysed by oligo-1,6-glucosidase: B4V02_12595, B4V02_22850.
Acyl-[acyl-carrier protein] <=> Acyl phosphate. Acyl-[acyl-carrier protein] + Orthophosphate <=> Acyl phosphate + Acyl-carrier protein (R12240, EC 2.3.1.274). Catalysed by phosphate acyltransferase: B4V02_15550.
(R)-Lipoate <=> Lipoylprotein. ATP + (R)-Lipoate + Glycine cleavage system H <=> Lipoylprotein + AMP + Diphosphate (R12433, EC 6.3.1.20). Catalysed by lipoate---protein ligase: B4V02_18465.
Dihydrolipoate <=> Dihydrolipoyl-AMP. ATP + Dihydrolipoate <=> Dihydrolipoyl-AMP + Diphosphate (R12434). Catalysed by lipoate---protein ligase: B4V02_18465.
Daidzin <=> Daidzein. Daidzin + H2O <=> Daidzein + beta-D-Glucose (R13051, EC 3.2.1.21). Catalysed by beta-glucosidase: B4V02_01425, B4V02_12525, B4V02_19570, B4V02_20490, B4V02_23465; beta-glucosidase: B4V02_03940, B4V02_05855.
Acyl-[acyl-carrier protein] + Malonyl-[acyl-carrier protein] <=> 3-Oxoacyl-[acyl-carrier protein] + CO2 + Acyl-carrier protein (R02768, EC 2.3.1.179). Catalysed by 3-oxoacyl-[acyl-carrier-protein] synthase II: B4V02_15525, B4V02_16030, B4V02_24830.

## Other genes on the map
B4V02_01985: ATP synthase F0 subunit A [K02108]
B4V02_01995: ATP synthase F0 subunit B [K02109]
B4V02_01990: F0F1 ATP synthase subunit C [K02110]
B4V02_02005: ATP synthase subunit alpha [K02111; EC 7.1.2.2, 7.2.2.1]
B4V02_02015: ATP synthase subunit beta [K02112; EC 7.1.2.2, 7.2.2.1]
B4V02_02000: F0F1 ATP synthase subunit delta [K02113]
B4V02_02020: F0F1 ATP synthase subunit epsilon [K02114]
B4V02_02010: F0F1 ATP synthase subunit gamma [K02115]
B4V02_03960: cytochrome o ubiquinol oxidase subunit III [K02299]
B4V02_03965: cytochrome o ubiquinol oxidase subunit IV [K02300]
B4V02_05335: glucosamine-6-phosphate deaminase [K02564; EC 3.5.99.6]
B4V02_12540: glucosamine-6-phosphate deaminase [K02564; EC 3.5.99.6]
B4V02_09485: carboxypeptidase [K03693]
B4V02_09760: carboxypeptidase [K03693]
B4V02_01030: pyridine nucleotide-disulfide oxidoreductase [K03885; EC 1.6.5.9]
B4V02_04830: FAD-dependent oxidoreductase [K03885; EC 1.6.5.9]
B4V02_04920: FAD-dependent oxidoreductase [K03885; EC 1.6.5.9]
B4V02_04735: cell division protein FtsI [K05515; EC 3.4.16.4]
B4V02_10210: D-alanyl-D-alanine carboxypeptidase [K07258; EC 3.4.16.4]
B4V02_10310: D-alanyl-D-alanine carboxypeptidase [K07258; EC 3.4.16.4]
B4V02_24790: D-alanyl-D-alanine carboxypeptidase [K07258; EC 3.4.16.4]
B4V02_25365: peptidase M15 [K07258; EC 3.4.16.4]
B4V02_22385: peptidase M15 [K07260; EC 3.4.17.14]
B4V02_08705: stage V sporulation protein D [K08384]
B4V02_08700: stage V sporulation protein D [K08724]
B4V02_11190: penicillin-binding protein [K12555; EC 2.4.99.28, 3.4.16.4]
B4V02_21050: Crp/Fnr family transcriptional regulator [K16937; EC 1.8.5.2]
B4V02_13545: acid phosphatase [K21302; EC 3.1.3.64]
B4V02_24655: carboxypeptidase [K21464; EC 2.4.99.28, 3.4.16.4]
B4V02_04730: cell division protein FtsI [K21465]

## Modules complete in this genome
Valine/isoleucine biosynthesis, pyruvate => valine / 2-oxobutanoate => isoleucine (M00019)
Serine biosynthesis, glycerate-3P => serine (M00020)
Cysteine biosynthesis, serine => cysteine (M00021)
Shikimate pathway, phosphoenolpyruvate + erythrose-4P => chorismate (M00022)
Riboflavin biosynthesis, plants and bacteria, GTP => riboflavin/FMN/FAD (M00125)
Tetrahydrofolate biosynthesis, GTP => THF (M00126)
C10-C20 isoprenoid biosynthesis, bacteria (M00364)
Histidine biosynthesis, PRPP => histidine (M00026)
Ornithine biosynthesis, glutamate => ornithine (M00028)
De novo purine biosynthesis, PRPP + glutamine => IMP (M00048)
Adenine ribonucleotide biosynthesis, IMP => ADP,ATP (M00049)
Guanine ribonucleotide biosynthesis, IMP => GDP,GTP (M00050)
Pyrimidine ribonucleotide biosynthesis, UMP => UDP/UTP,CDP/CTP (M00052)
Deoxyribonucleotide biosynthesis, ADP/GDP/CDP/UDP => dATP/dGTP/dCTP/dUTP (M00053)
Methionine salvage pathway (M00034)
beta-Oxidation, acyl-CoA synthesis (M00086)
C1-unit interconversion, prokaryotes (M00140)
Formaldehyde assimilation, ribulose monophosphate pathway (M00345)
Citrate cycle, first carbon oxidation, oxaloacetate => 2-oxoglutarate (M00010)
Citrate cycle, second carbon oxidation, 2-oxoglutarate => oxaloacetate (M00011)
Glycolysis, core module involving three-carbon compounds (M00002)
Pentose phosphate pathway (Pentose phosphate cycle) (M00004)
PRPP biosynthesis, ribose-5P => PRPP (M00005)
Pentose phosphate pathway, oxidative phase, glucose-6P => ribulose-5P (M00006)
Glycolysis (Embden-Meyerhof pathway), glucose => pyruvate (M00001)
NAD biosynthesis, aspartate => quinolinate => NAD (M00115)
Pantothenate biosynthesis, valine/L-aspartate => pantothenate (M00119)
Lysine biosynthesis, acetyl-DAP pathway, aspartate => lysine (M00525)
Pentose phosphate pathway, non-oxidative phase, fructose-6P => ribose-5P (M00007)
Citrate cycle (TCA cycle, Krebs cycle) (M00009)
Proline biosynthesis, glutamate => proline (M00015)
Methionine biosynthesis, aspartate => homoserine => methionine (M00017)
Threonine biosynthesis, aspartate => homoserine => threonine (M00018)
Coenzyme A biosynthesis, pantothenate => CoA (M00120)
Heme biosynthesis, plants and bacteria, glutamate => heme (M00121)
Cobalamin biosynthesis, cobyrinate a,c-diamide => cobalamin (M00122)
Biotin biosynthesis, pimeloyl-ACP/CoA => biotin (M00123)
C5 isoprenoid biosynthesis, non-mevalonate pathway (M00096)
UDP-Glc biosynthesis, Glc => UDP-Glc (M00549)
Glycine cleavage system (M00621)
Galactose degradation, Leloir pathway, galactose => alpha-D-glucose-1P (M00632)
Assimilatory nitrate reduction, nitrate => ammonia (M00531)
UDP-Gal biosynthesis, Gal => UDP-Gal (M00554)
Isoleucine biosynthesis, threonine => 2-oxobutanoate => isoleucine (M00570)
Pimeloyl-ACP biosynthesis, BioC-BioH pathway, malonyl-ACP => pimeloyl-ACP (M00572)
Galacturonate degradation, bacteria, galacturonate => pyruvate + glyceraldehyde-3P (M00631)
F-type ATPase, prokaryotes and chloroplasts (M00157)
Phosphate acetyltransferase-acetate kinase pathway, acetyl-CoA => acetate (M00579)
Pentose phosphate pathway, archaea, fructose-6P => ribose-5P (M00580)
Leucine biosynthesis, 2-oxoisovalerate => 2-oxoisocaproate (M00432)
Fatty acid biosynthesis, initiation (M00082)
Fatty acid biosynthesis, elongation (M00083)
CAM (Crassulacean acid metabolism), dark (M00168)
Pyruvate oxidation, pyruvate => acetyl-CoA (M00307)
Phosphatidylcholine (PC) biosynthesis, PE => PC (M00091)
Phosphatidylethanolamine (PE) biosynthesis, PA => PS => PE (M00093)
Nitrogen fixation, nitrogen => ammonia (M00175)
Arginine biosynthesis, ornithine => arginine (M00844)
dTDP-L-Rha biosynthesis, Glc-1P => dTDP-L-Rha (M00793)
Glycogen biosynthesis, glucose-1P => glycogen/starch (M00854)
Lipoic acid biosynthesis, plants and bacteria, octanoyl-ACP => dihydrolipoyl-E2/H (M00881)
Molybdenum cofactor biosynthesis, GTP => molybdenum cofactor (M00880)
Pyrimidine deoxyribonucleotide biosynthesis, UDP => dTTP (M00938)
Heme biosynthesis, bacteria, glutamyl-tRNA => coproporphyrin III => heme (M00926)
UDP-GlcNAc biosynthesis, prokaryotes, Fru-6P => UDP-GlcNAc (M00909)
Pyridoxal phosphate biosynthesis, R5P + glyceraldehyde-3P + glutamine => pyridoxal-P (M00916)
Thiamine salvage pathway, HMP/HET => TMP (M00899)
UDP-MurNAc biosynthesis, Fru-6P => UDP-MurNAc (M00995)
GDP-L-Fuc biosynthesis, GDP-Man => GDP-L-Fuc (M01016)
PreQ1 biosynthesis, GTP => 7-Aminomethyl-7-deazaguanine (M00988)

## Related pathways
Glycolysis / Gluconeogenesis; Citrate cycle (TCA cycle); Pentose phosphate pathway; Pentose and glucuronate interconversions; Fructose and mannose metabolism; Galactose metabolism; Ascorbate and aldarate metabolism; Fatty acid biosynthesis; Fatty acid degradation; Ubiquinone and other terpenoid-quinone biosynthesis; Oxidative phosphorylation; Arginine biosynthesis; Purine metabolism; Pyrimidine metabolism; Alanine, aspartate and glutamate metabolism; Glycine, serine and threonine metabolism; Monobactam biosynthesis; Cysteine and methionine metabolism; Valine, leucine and isoleucine degradation; Valine, leucine and isoleucine biosynthesis; Lysine biosynthesis; Lysine degradation; Arginine and proline metabolism; Carbapenem biosynthesis; Histidine metabolism; Tyrosine metabolism; Phenylalanine metabolism; Chlorocyclohexane and chlorobenzene degradation; Benzoate degradation; Tryptophan metabolism; Phenylalanine, tyrosine and tryptophan biosynthesis; Novobiocin biosynthesis; beta-Alanine metabolism; Taurine and hypotaurine metabolism; Phosphonate and phosphinate metabolism; Selenocompound metabolism; Cyanoamino acid metabolism; D-Amino acid metabolism; Glutathione metabolism; Starch and sucrose metabolism; Other glycan degradation; Amino sugar and nucleotide sugar metabolism; Streptomycin biosynthesis; Polyketide sugar unit biosynthesis; Acarbose and validamycin biosynthesis; O-Antigen nucleotide sugar biosynthesis; O-Antigen repeat unit biosynthesis; Exopolysaccharide biosynthesis; Peptidoglycan biosynthesis; Teichoic acid biosynthesis; Glycerolipid metabolism; Inositol phosphate metabolism; Glycerophospholipid metabolism; Sphingolipid metabolism; Pyruvate metabolism; Xylene degradation; Chloroalkane and chloroalkene degradation; Naphthalene degradation; Aminobenzoate degradation; Glyoxylate and dicarboxylate metabolism; Nitrotoluene degradation; Propanoate metabolism; Styrene degradation; Butanoate metabolism; C5-Branched dibasic acid metabolism; One carbon pool by folate; Methane metabolism; Carbon fixation by Calvin cycle; Other carbon fixation pathways; Thiamine metabolism; Riboflavin metabolism; Vitamin B6 metabolism; Nicotinate and nicotinamide metabolism; Pantothenate and CoA biosynthesis; Biotin metabolism; Lipoic acid metabolism; Folate biosynthesis; Porphyrin metabolism; Terpenoid backbone biosynthesis; Nitrogen metabolism; Sulfur metabolism; Degradation of flavonoids; Biosynthesis of various other secondary metabolites; Biosynthesis of various antibiotics; Biosynthesis of various plant secondary metabolites; Biosynthesis of siderophore group nonribosomal peptides
